A KEGG organism pathway
Organism: Anaerostipes caccae (Prokaryotes > Bacteria > Clostridia > Anaerostipes)
Projected from a reference pathway through KEGG orthologs, so not all of it need apply to this organism.

[Reaction sequence 1]
Step 1: D-Fructose 6-phosphate + D-Glyceraldehyde 3-phosphate <=> D-Erythrose 4-phosphate + D-Xylulose 5-phosphate (R01067, EC 2.2.1.1). Catalysed by transketolase: EYQ97_13195, EYQ97_13200, EYQ97_14210, EYQ97_14215.
Step 2: D-Erythrose 4-phosphate + D-Fructose 6-phosphate <=> Sedoheptulose 7-phosphate + D-Glyceraldehyde 3-phosphate. Sedoheptulose 7-phosphate + D-Glyceraldehyde 3-phosphate <=> D-Erythrose 4-phosphate + D-Fructose 6-phosphate (R08575, EC 2.2.1.2). Catalysed by transaldolase: EYQ97_11820, fsa (EYQ97_13205).
Step 3: Sedoheptulose 7-phosphate + D-Glyceraldehyde 3-phosphate <=> D-Ribose 5-phosphate + D-Xylulose 5-phosphate (R01641, EC 2.2.1.1). Catalysed by transketolase: EYQ97_13195, EYQ97_13200, EYQ97_14210, EYQ97_14215.
Step 4: D-Xylulose 5-phosphate <=> D-Ribulose 5-phosphate. D-Ribulose 5-phosphate <=> D-Xylulose 5-phosphate (R01529, EC 5.1.3.1). Catalysed by ribulose-phosphate 3-epimerase: EYQ97_02585, EYQ97_10800, rpe (EYQ97_13060).
Step 5: D-Ribulose 5-phosphate <=> D-Ribose 5-phosphate. D-Ribose 5-phosphate <=> D-Ribulose 5-phosphate (R01056, EC 5.3.1.6). Catalysed by ribose 5-phosphate isomerase B: rpiB (EYQ97_02335), rpiB (EYQ97_05260), rpiB (EYQ97_15130).

[Reaction sequence 2]
Step 1: D-Ribulose 5-phosphate + Formaldehyde <=> D-arabino-Hex-3-ulose 6-phosphate (R05338, EC 4.1.2.43). Catalysed by 3-hexulose-6-phosphate synthase: hxlA (EYQ97_01665), hxlA (EYQ97_02425), hxlA (EYQ97_09120).
Step 2: D-arabino-Hex-3-ulose 6-phosphate <=> D-Fructose 6-phosphate (R05339, EC 5.3.1.27). Catalysed by 6-phospho-3-hexuloisomerase: hxlB (EYQ97_01655), hxlB (EYQ97_02430), hxlB (EYQ97_09115), hxlB (EYQ97_13050), EYQ97_14385.
Step 3: D-Fructose 6-phosphate <=> D-Fructose 1,6-bisphosphate. ATP + D-Fructose 6-phosphate <=> ADP + D-Fructose 1,6-bisphosphate (R00756, EC 2.7.1.11). Catalysed by 6-phosphofructokinase 1: pfkA (EYQ97_03700); ATP-dependent phosphofructokinase / diphosphate-dependent phosphofructokinase: EYQ97_11135.
Step 4: D-Fructose 1,6-bisphosphate <=> D-Glyceraldehyde 3-phosphate. D-Fructose 1,6-bisphosphate <=> Glycerone phosphate + D-Glyceraldehyde 3-phosphate (R01068, EC 4.1.2.13). Catalysed by fructose-bisphosphate aldolase, class II: EYQ97_00605, EYQ97_02305, EYQ97_02560, EYQ97_03235, EYQ97_04035, EYQ97_08020, EYQ97_08310, EYQ97_10805, EYQ97_11970, EYQ97_12425, EYQ97_12465, EYQ97_13970, EYQ97_14085, fba (EYQ97_14470), EYQ97_14895, EYQ97_15530, EYQ97_16920.

[Reaction sequence 3]
Step 1: Acetyl-CoA <=> Acetyl phosphate. Acetyl-CoA + Orthophosphate <=> CoA + Acetyl phosphate (R00230, EC 2.3.1.8). Catalysed by phosphate acetyltransferase: pta (EYQ97_06375).
Step 2: Acetyl phosphate <=> Acetate. ATP + Acetate <=> ADP + Acetyl phosphate (R00315, EC 2.7.2.1). Catalysed by acetate kinase: EYQ97_06380.

[Reaction sequence 4 (genes listed for only part of it)]
Step 1: CO2 + D-Ribulose 1,5-bisphosphate <=> 3-Phospho-D-glycerate. Reaction R00024. No gene is listed for this step.
Step 2: 3-Phospho-D-glycerate <=> 3-Phospho-D-glyceroyl phosphate. ATP + 3-Phospho-D-glycerate <=> ADP + 3-Phospho-D-glyceroyl phosphate (R01512, EC 2.7.2.3). Catalysed by phosphoglycerate kinase: EYQ97_10675.
Step 3: 3-Phospho-D-glyceroyl phosphate <=> D-Glyceraldehyde 3-phosphate. D-Glyceraldehyde 3-phosphate + Orthophosphate + NAD+ <=> 3-Phospho-D-glyceroyl phosphate + NADH + H+ (R01061, EC 1.2.1.12). Catalysed by glyceraldehyde 3-phosphate dehydrogenase (phosphorylating): gap (EYQ97_10680).
Step 4: D-Glyceraldehyde 3-phosphate <=> Glycerone phosphate (R01015, EC 5.3.1.1). Catalysed by triosephosphate isomerase (TIM): EYQ97_01095, EYQ97_03245, EYQ97_10670.
Step 5: D-Glyceraldehyde 3-phosphate + Glycerone phosphate <=> D-Fructose 1,6-bisphosphate. Reaction R01068 (EYQ97_00605, EYQ97_02305, EYQ97_02560, EYQ97_03235, EYQ97_04035, EYQ97_08020, EYQ97_08310, EYQ97_10805, EYQ97_11970, EYQ97_12425, EYQ97_12465, EYQ97_13970, EYQ97_14085, fba, EYQ97_14895, EYQ97_15530, EYQ97_16920), as in step 4 of reaction sequence 2.
Step 6: D-Fructose 1,6-bisphosphate <=> D-Fructose 6-phosphate. D-Fructose 1,6-bisphosphate + H2O <=> D-Fructose 6-phosphate + Orthophosphate (R00762, EC 3.1.3.11). Catalysed by fructose-1,6-bisphosphatase III: EYQ97_04505.
Step 7: D-Fructose 6-phosphate + D-Glyceraldehyde 3-phosphate <=> D-Erythrose 4-phosphate + D-Xylulose 5-phosphate. Reaction R01067 (EYQ97_13195, EYQ97_13200, EYQ97_14210, EYQ97_14215), as in step 1 of reaction sequence 1.
Step 8: D-Erythrose 4-phosphate + Glycerone phosphate <=> Sedoheptulose 1,7-bisphosphate. Sedoheptulose 1,7-bisphosphate <=> Glycerone phosphate + D-Erythrose 4-phosphate (R01829, EC 4.1.2.13). Catalysed by fructose-bisphosphate aldolase, class II: EYQ97_00605, EYQ97_02305, EYQ97_02560, EYQ97_03235, EYQ97_04035, EYQ97_08020, EYQ97_08310, EYQ97_10805, EYQ97_11970, EYQ97_12425, EYQ97_12465, EYQ97_13970, EYQ97_14085, fba, EYQ97_14895, EYQ97_15530, EYQ97_16920.
Step 9: From the product of step 7: D-Erythrose 4-phosphate + D-Fructose 6-phosphate <=> Sedoheptulose 7-phosphate + D-Glyceraldehyde 3-phosphate. Reaction R08575 (EYQ97_11820, fsa), as in step 2 of reaction sequence 1.
Step 10: From the product of step 8: Sedoheptulose 1,7-bisphosphate <=> Sedoheptulose 7-phosphate. Reaction R01845. No gene is listed for this step.
Step 11: Sedoheptulose 7-phosphate + D-Glyceraldehyde 3-phosphate <=> D-Ribose 5-phosphate + D-Xylulose 5-phosphate. Reaction R01641 (EYQ97_13195, EYQ97_13200, EYQ97_14210, EYQ97_14215), as in step 3 of reaction sequence 1.
Step 12: D-Ribose 5-phosphate <=> D-Ribulose 5-phosphate. Reaction R01056 (rpiB), as in step 5 of reaction sequence 1.
Step 13: From the product of step 11: D-Xylulose 5-phosphate <=> D-Ribulose 5-phosphate. Reaction R01529 (EYQ97_02585, EYQ97_10800, rpe), as in step 4 of reaction sequence 1.
Step 14: D-Ribulose 5-phosphate <=> D-Ribulose 1,5-bisphosphate. Reaction R01523. No gene is listed for this step.

[Reaction sequence 5 (genes listed for only part of it)]
Step 1: beta-D-Glucose 6-phosphate <=> D-Glucono-1,5-lactone 6-phosphate. Reaction R02736 or R10907. No gene is listed for this step.
Step 2: D-Glucono-1,5-lactone 6-phosphate <=> 6-Phospho-D-gluconate. Reaction R02035. No gene is listed for this step.
Step 3: 6-Phospho-D-gluconate <=> D-Ribulose 5-phosphate. Reaction R01528 or R10221. No gene is listed for this step.
Step 4: D-Ribulose 5-phosphate <=> D-Xylulose 5-phosphate. Reaction R01529 (EYQ97_02585, EYQ97_10800, rpe), as in step 4 of reaction sequence 1.
Step 5: From the product of step 3: D-Ribulose 5-phosphate <=> D-Ribose 5-phosphate. Reaction R01056 (rpiB), as in step 5 of reaction sequence 1.
Step 6: D-Ribose 5-phosphate + D-Xylulose 5-phosphate <=> Sedoheptulose 7-phosphate + D-Glyceraldehyde 3-phosphate. Reaction R01641 (EYQ97_13195, EYQ97_13200, EYQ97_14210, EYQ97_14215), as in step 3 of reaction sequence 1.
Step 7: Sedoheptulose 7-phosphate + D-Glyceraldehyde 3-phosphate <=> D-Erythrose 4-phosphate + D-Fructose 6-phosphate. Reaction R08575 (EYQ97_11820, fsa), as in step 2 of reaction sequence 1.
Step 8: D-Erythrose 4-phosphate + D-Xylulose 5-phosphate <=> D-Fructose 6-phosphate + D-Glyceraldehyde 3-phosphate. Reaction R01067 (EYQ97_13195, EYQ97_13200, EYQ97_14210, EYQ97_14215), as in step 1 of reaction sequence 1.
Step 9: D-Fructose 6-phosphate <=> alpha-D-Glucose 6-phosphate. alpha-D-Glucose 6-phosphate <=> D-Fructose 6-phosphate (R13199, EC 5.3.1.9). Catalysed by glucose-6-phosphate isomerase: EYQ97_00220.
Step 10: alpha-D-Glucose 6-phosphate <=> beta-D-Glucose 6-phosphate (R02739, EC 5.3.1.9). Catalysed by glucose-6-phosphate isomerase: EYQ97_00220.

[Reaction sequence 6 (genes listed for only part of it)]
Step 1: D-Gluconic acid <=> 2-Dehydro-3-deoxy-D-gluconate. Reaction R01538. No gene is listed for this step.
Step 2: 2-Dehydro-3-deoxy-D-gluconate <=> 2-Dehydro-3-deoxy-6-phospho-D-gluconate. ATP + 2-Dehydro-3-deoxy-D-gluconate <=> ADP + 2-Dehydro-3-deoxy-6-phospho-D-gluconate (R01541, EC 2.7.1.45). Catalysed by 2-dehydro-3-deoxygluconokinase: EYQ97_15335.
Step 3: 2-Dehydro-3-deoxy-6-phospho-D-gluconate <=> D-Glyceraldehyde 3-phosphate + Pyruvate (R05605, EC 4.1.2.14). Catalysed by 2-dehydro-3-deoxyphosphogluconate aldolase / (4S)-4-hydroxy-2-oxoglutarate aldolase: EYQ97_11085, eda (EYQ97_15340).
Step 4: D-Glyceraldehyde 3-phosphate <=> 3-Phospho-D-glyceroyl phosphate. Reaction R01061 (gap), as in step 3 of reaction sequence 4.
Step 5: 3-Phospho-D-glyceroyl phosphate <=> 3-Phospho-D-glycerate. Reaction R01512 (EYQ97_10675), as in step 2 of reaction sequence 4.

[Further reactions]
* Acetyl-CoA <=> Malonyl-CoA. ATP + Acetyl-CoA + HCO3- <=> ADP + Orthophosphate + Malonyl-CoA (R00742, EC 6.4.1.2). Catalysed by acetyl-CoA carboxylase, biotin carboxylase subunit: EYQ97_01630; acetyl-CoA carboxylase carboxyl transferase subunit alpha: EYQ97_01640; acetyl-CoA carboxylase carboxyl transferase subunit beta: EYQ97_01635; acetyl-CoA carboxylase biotin carboxyl carrier protein: accB (EYQ97_01620).
* Fumarate <=> (S)-Malate. (S)-Malate <=> Fumarate + H2O (R01082, EC 4.2.1.2). Catalysed by fumarate hydratase subunit alpha: EYQ97_17540; fumarate hydratase subunit beta: EYQ97_17535.
* 4-Hydroxybutyryl-CoA <=> Crotonoyl-CoA. 4-Hydroxybutyryl-CoA <=> Crotonoyl-CoA + H2O (R10782, EC 4.2.1.120). Catalysed by 4-hydroxybutyryl-CoA dehydratase / vinylacetyl-CoA-Delta-isomerase: EYQ97_04915.
* Acetoacetyl-CoA <=> Acetyl-CoA. 2 Acetyl-CoA <=> CoA + Acetoacetyl-CoA (R00238, EC 2.3.1.9). Catalysed by acetyl-CoA C-acetyltransferase: EYQ97_06780.
* Acetyl-CoA <=> Pyruvate. 2 Reduced ferredoxin + Acetyl-CoA + CO2 + 2 H+ <=> 2 Oxidized ferredoxin + Pyruvate + CoA (R01196, EC 1.2.7.1). Catalysed by pyruvate-ferredoxin/flavodoxin oxidoreductase: nifJ (EYQ97_02530).
* Acetyl-CoA <=> Pyruvate. Pyruvate + CoA + Oxidized flavodoxin <=> Acetyl-CoA + CO2 + Reduced flavodoxin (R10866, EC 1.2.8.1). Catalysed by pyruvate-ferredoxin/flavodoxin oxidoreductase: nifJ.
* Pyruvate <=> Phosphoenolpyruvate. ATP + Pyruvate + Orthophosphate <=> AMP + Phosphoenolpyruvate + Diphosphate (R00206, EC 2.7.9.1). Catalysed by pyruvate, orthophosphate dikinase: EYQ97_12330.
* Pyruvate <=> Oxaloacetate. ATP + Pyruvate + HCO3- <=> ADP + Orthophosphate + Oxaloacetate (R00344, EC 6.4.1.1). Catalysed by pyruvate carboxylase: EYQ97_10970.
* 2-Oxoglutarate <=> Isocitrate. Isocitrate + NADP+ <=> 2-Oxoglutarate + CO2 + NADPH + H+ (R00267, EC 1.1.1.42). Catalysed by isocitrate dehydrogenase: EYQ97_04135.
* (R)-3-Hydroxybutanoyl-CoA <=> Crotonoyl-CoA. (R)-3-Hydroxybutanoyl-CoA <=> Crotonoyl-CoA + H2O (R03027, EC 4.2.1.55). Catalysed by 3-hydroxybutyryl-CoA dehydratase: EYQ97_02075, EYQ97_04060, EYQ97_09760.
* Oxaloacetate + Acetyl-CoA <=> Citrate. Citrate + CoA <=> Acetyl-CoA + H2O + Oxaloacetate (R00351, EC 2.3.3.5). Catalysed by 2-methylcitrate synthase: EYQ97_04220, EYQ97_13415.
* Isocitrate <=> Oxalosuccinate. Isocitrate + NADP+ <=> Oxalosuccinate + NADPH + H+ (R01899, EC 1.1.1.42). Catalysed by isocitrate dehydrogenase: EYQ97_04135.
* Oxalosuccinate <=> 2-Oxoglutarate. Oxalosuccinate <=> 2-Oxoglutarate + CO2 (R00268, EC 1.1.1.42). Catalysed by isocitrate dehydrogenase: EYQ97_04135.
* 2-Oxoglutarate <=> L-Glutamate. L-Glutamate + NADP+ + H2O <=> 2-Oxoglutarate + Ammonia + NADPH + H+ (R00248, EC 1.4.1.13, 1.4.1.4). Catalysed by glutamate dehydrogenase (NADP+): EYQ97_01135; glutamate synthase (NADPH) large chain: gltB (EYQ97_10220); glutamate synthase (NADPH) small chain: gltA (EYQ97_05100), EYQ97_10215.
* 5-Oxopentanoate <=> Glutarate. 5-Oxopentanoate + NAD+ + H2O <=> Glutarate + NADH + H+ (R02401, EC 1.2.1.20). Catalysed by succinate-semialdehyde dehydrogenase / glutarate-semialdehyde dehydrogenase: EYQ97_08325.
* Glycine <=> L-Serine. 5,10-Methylenetetrahydrofolate + Glycine + H2O <=> Tetrahydrofolate + L-Serine (R00945, EC 2.1.2.1). Catalysed by glycine hydroxymethyltransferase: EYQ97_07975.
* D-Glycerate <=> 2-Phospho-D-glycerate. D-Glycerate + ATP <=> 2-Phospho-D-glycerate + ADP (R08572, EC 2.7.1.165). Catalysed by glycerate 2-kinase: EYQ97_13400, EYQ97_13655.
* 2-Phospho-D-glycerate <=> Phosphoenolpyruvate. 2-Phospho-D-glycerate <=> Phosphoenolpyruvate + H2O (R00658, EC 4.2.1.11). Catalysed by enolase 1/2/3: EYQ97_08320, EYQ97_10655, eno (EYQ97_12310).
* (3S)-3-Hydroxyadipyl-CoA <=> 3-Oxoadipyl-CoA. (3S)-3-Hydroxyadipyl-CoA + NAD+ <=> 3-Oxoadipyl-CoA + NADH + H+ (R06941, EC 1.1.1.157). Catalysed by 3-hydroxybutyryl-CoA dehydrogenase: EYQ97_06790.
* Formate + Tetrahydrofolate <=> 10-Formyltetrahydrofolate. Tetrahydrofolate + Formate + ATP <=> ADP + Orthophosphate + 10-Formyltetrahydrofolate (R00943, EC 6.3.4.3). Catalysed by formate--tetrahydrofolate ligase: EYQ97_10950.
* 10-Formyltetrahydrofolate <=> 5,10-Methenyltetrahydrofolate. 5,10-Methenyltetrahydrofolate + H2O <=> 10-Formyltetrahydrofolate + H+ (R01655, EC 3.5.4.9). Catalysed by methylenetetrahydrofolate dehydrogenase (NADP+) / methenyltetrahydrofolate cyclohydrolase: folD (EYQ97_10945).
* 5,10-Methenyltetrahydrofolate <=> 5,10-Methylenetetrahydrofolate. 5,10-Methylenetetrahydrofolate + NADP+ <=> 5,10-Methenyltetrahydrofolate + NADPH (R01220, EC 1.5.1.5). Catalysed by methylenetetrahydrofolate dehydrogenase (NADP+) / methenyltetrahydrofolate cyclohydrolase: folD.
* 5,10-Methylenetetrahydrofolate <=> 5-Methyltetrahydrofolate. 5-Methyltetrahydrofolate + NAD+ <=> 5,10-Methylenetetrahydrofolate + NADH + H+ (R07168, EC 1.5.1.54). Catalysed by methylenetetrahydrofolate reductase (NADH): metF (EYQ97_14495).
* L-Aspartate <=> 4-Phospho-L-aspartate. ATP + L-Aspartate <=> ADP + 4-Phospho-L-aspartate (R00480, EC 2.7.2.4). Catalysed by aspartate kinase: EYQ97_02020, EYQ97_07970.
* 4-Phospho-L-aspartate <=> L-Aspartate 4-semialdehyde. L-Aspartate 4-semialdehyde + Orthophosphate + NADP+ <=> 4-Phospho-L-aspartate + NADPH + H+ (R02291, EC 1.2.1.11). Catalysed by aspartate-semialdehyde dehydrogenase: asd (EYQ97_07410).
* Ascorbate <=> L-Ascorbate 6-phosphate. Protein N(pi)-phospho-L-histidine + Ascorbate <=> Protein histidine + L-Ascorbate 6-phosphate (R07671, EC 2.7.1.194). Catalysed by ascorbate PTS system EIIA or EIIAB component: EYQ97_06305, EYQ97_14420, EYQ97_14915; ascorbate PTS system EIIB component: EYQ97_01165, EYQ97_06310, EYQ97_14415, EYQ97_14910; ascorbate PTS system EIIC component: EYQ97_01170, EYQ97_06315, EYQ97_14410, EYQ97_14905.
* L-Ribulose 5-phosphate <=> D-Xylulose 5-phosphate (R05850, EC 5.1.3.4). Catalysed by L-ribulose-5-phosphate 4-epimerase: EYQ97_00150, EYQ97_05435, EYQ97_15185, EYQ97_17305.
* Oxaloacetate <=> Phosphoenolpyruvate. ATP + Oxaloacetate <=> ADP + Phosphoenolpyruvate + CO2 (R00341, EC 4.1.1.49). Catalysed by phosphoenolpyruvate carboxykinase (ATP): EYQ97_17055.
* Sulfite <=> Hydrogen sulfide. Hydrogen sulfide + 3 NADP+ + 3 H2O <=> Sulfite + 3 NADPH + 3 H+ (R00858, EC 1.8.1.2). Catalysed by anaerobic sulfite reductase subunit C: asrC (EYQ97_10015); anaerobic sulfite reductase subunit A: asrA (EYQ97_10025); anaerobic sulfite reductase subunit B: asrB (EYQ97_10020).
* Sulfite <=> Hydrogen sulfide. Hydrogen sulfide + 6 Oxidized ferredoxin + 3 H2O <=> Sulfite + 6 Reduced ferredoxin + 6 H+ (R00859, EC 1.8.7.1). Catalysed by sulfite reductase (ferredoxin): EYQ97_09735.
* Acetaldehyde <=> Acetate. Acetaldehyde + NAD+ + H2O <=> Acetate + NADH + H+ (R00710, EC 1.2.1.3). Catalysed by aldehyde dehydrogenase (NAD+): EYQ97_08690.
* Ethylene glycol <=> Glycolaldehyde. Ethylene glycol + NAD+ <=> Glycolaldehyde + NADH + H+ (R01781, EC 1.1.1.77). Catalysed by lactaldehyde reductase: fucO (EYQ97_16675).
* Propanoyl-CoA <=> Propenoyl-CoA. Propanoyl-CoA + NAD+ <=> Propenoyl-CoA + NADH + H+ (R10161, EC 1.3.1.95). Catalysed by acrylyl-CoA reductase (NADH): EYQ97_00785.
* Pyruvate <=> Phosphoenolpyruvate. ATP + Pyruvate <=> ADP + Phosphoenolpyruvate (R00200, EC 2.7.1.40). Catalysed by pyruvate kinase: pyk (EYQ97_06255).
* Phosphonoacetaldehyde <=> Acetaldehyde. Phosphonoacetaldehyde + H2O <=> Acetaldehyde + Orthophosphate (R00747, EC 3.11.1.1). Catalysed by phosphonoacetaldehyde hydrolase: EYQ97_11620.
* Pyruvate <=> Acetyl-CoA. Pyruvate + CoA + NAD+ <=> Acetyl-CoA + CO2 + NADH + H+ (R00209, EC 1.2.1.104). Catalysed by dihydrolipoyl dehydrogenase: lpdA (EYQ97_08575); pyruvate dehydrogenase E2 component (dihydrolipoyllysine-residue acetyltransferase): EYQ97_08565.
* Pyruvate <=> Acetyl-CoA. Acetyl-CoA + Formate <=> CoA + Pyruvate (R00212, EC 2.3.1.54). Catalysed by formate C-acetyltransferase: pflB (EYQ97_01365).
* Succinate semialdehyde <=> Succinate. Succinate semialdehyde + NAD+ + H2O <=> Succinate + NADH + H+ (R00713, EC 1.2.1.16). Catalysed by succinate-semialdehyde dehydrogenase / glutarate-semialdehyde dehydrogenase: EYQ97_08325.
* Succinate semialdehyde <=> Succinate. Succinate semialdehyde + NADP+ + H2O <=> Succinate + NADPH + H+ (R00714, EC 1.2.1.16, 1.2.1.79). Catalysed by succinate-semialdehyde dehydrogenase / glutarate-semialdehyde dehydrogenase: EYQ97_08325.
* (S)-3-Hydroxybutanoyl-CoA <=> Acetoacetyl-CoA. (S)-3-Hydroxybutanoyl-CoA + NADP+ <=> Acetoacetyl-CoA + NADPH + H+ (R01976, EC 1.1.1.157). Catalysed by 3-hydroxybutyryl-CoA dehydrogenase: EYQ97_06790.
* L-Glutamate <=> L-Glutamine. 2 L-Glutamate + NADP+ <=> L-Glutamine + 2-Oxoglutarate + NADPH + H+ (R00114, EC 1.4.1.13). Catalysed by glutamate synthase (NADPH) large chain: gltB; glutamate synthase (NADPH) small chain: gltA, EYQ97_10215.
* 2-Oxoglutarate <=> Succinyl-CoA. 2-Oxoglutarate + CoA + NAD+ <=> Succinyl-CoA + CO2 + NADH + H+ (R08549, EC 1.2.1.105). Catalysed by dihydrolipoyl dehydrogenase: lpdA.
* L-Glutamyl-tRNA(Glu) <=> (S)-4-Amino-5-oxopentanoate. L-Glutamyl-tRNA(Glu) + NADPH + H+ <=> (S)-4-Amino-5-oxopentanoate + tRNA(Glu) + NADP+ (R04109, EC 1.2.1.70). Catalysed by glutamyl-tRNA reductase: hemA (EYQ97_09010).
* (S)-4-Amino-5-oxopentanoate <=> 5-Aminolevulinate. 5-Aminolevulinate <=> (S)-4-Amino-5-oxopentanoate (R02272, EC 5.4.3.8). Catalysed by glutamate-1-semialdehyde 2,1-aminomutase: EYQ97_01020, hemL (EYQ97_08990).
* 5-Aminolevulinate <=> Porphobilinogen. 2 5-Aminolevulinate <=> Porphobilinogen + 2 H2O (R00036, EC 4.2.1.24). Catalysed by porphobilinogen synthase: hemB (EYQ97_08995).
* Porphobilinogen <=> Hydroxymethylbilane. 4 Porphobilinogen + H2O <=> Hydroxymethylbilane + 4 Ammonia (R00084, EC 2.5.1.61). Catalysed by hydroxymethylbilane synthase: hemC (EYQ97_09000).
* Hydroxymethylbilane <=> Uroporphyrinogen III. Hydroxymethylbilane <=> Uroporphyrinogen III + H2O (R03165, EC 4.2.1.75). Catalysed by uroporphyrinogen III methyltransferase / synthase: cobA (EYQ97_08770).
* Uroporphyrinogen III <=> Precorrin 2. 2 S-Adenosyl-L-methionine + Uroporphyrinogen III <=> 2 S-Adenosyl-L-homocysteine + Precorrin 2 (R03194, EC 2.1.1.107). Catalysed by uroporphyrinogen III methyltransferase / synthase: cobA.
* 3-Phospho-D-glycerate <=> 3-Phosphonooxypyruvate. 3-Phospho-D-glycerate + NAD+ <=> 3-Phosphonooxypyruvate + NADH + H+ (R01513, EC 1.1.1.95). Catalysed by D-3-phosphoglycerate dehydrogenase / 2-oxoglutarate reductase: EYQ97_04040, EYQ97_05450, EYQ97_07405, EYQ97_12475, EYQ97_15345, EYQ97_15565, EYQ97_16785.
* Glycerone phosphate <=> Methylglyoxal. Glycerone phosphate <=> Methylglyoxal + Orthophosphate (R01016, EC 4.2.3.3). Catalysed by methylglyoxal synthase: mgsA (EYQ97_04845), EYQ97_06535.
* D-Fructose 6-phosphate <=> D-Fructose 1,6-bisphosphate. Diphosphate + D-Fructose 6-phosphate <=> Orthophosphate + D-Fructose 1,6-bisphosphate (R00764, EC 2.7.1.90). Catalysed by ATP-dependent phosphofructokinase / diphosphate-dependent phosphofructokinase: EYQ97_11135.
* D-Ribose 5-phosphate <=> 5-Phospho-alpha-D-ribose 1-diphosphate. ATP + D-Ribose 5-phosphate <=> AMP + 5-Phospho-alpha-D-ribose 1-diphosphate (R01049, EC 2.7.6.1). Catalysed by ribose-phosphate pyrophosphokinase: EYQ97_17240.
* Glutaconyl-1-CoA <=> Crotonoyl-CoA. Glutaconyl-1-CoA <=> Crotonoyl-CoA + CO2 (R03028, EC 1.3.8.6, 7.2.4.5). Catalysed by glutaconyl-CoA/methylmalonyl-CoA decarboxylase subunit gamma: EYQ97_08570.
* L-Serine <=> O-Acetyl-L-serine. L-Serine + Acetyl-CoA <=> O-Acetyl-L-serine + CoA (R00586, EC 2.3.1.30). Catalysed by serine O-acetyltransferase: cysE (EYQ97_06065).
* Hydrogen sulfide + O-Acetyl-L-serine <=> Acetate + L-Cysteine. O-Acetyl-L-serine + Hydrogen sulfide <=> L-Cysteine + Acetate (R00897, EC 2.5.1.47). Catalysed by cysteine synthase: cysK (EYQ97_10135).
* L-Serine <=> 5,10-Methylenetetrahydromethanopterin. L-Serine + 5,6,7,8-Tetrahydromethanopterin <=> 5,10-Methylenetetrahydromethanopterin + Glycine + H2O (R09099, EC 2.1.2.1). Catalysed by glycine hydroxymethyltransferase: EYQ97_07975.
* 2-Phospho-D-glycerate <=> 3-Phospho-D-glycerate (R01518, EC 5.4.2.12). Catalysed by 2,3-bisphosphoglycerate-independent phosphoglycerate mutase: EYQ97_10660; 2,3-bisphosphoglycerate-independent phosphoglycerate mutase: EYQ97_02015.
* alpha-D-Glucose 6-phosphate <=> beta-D-Fructose 6-phosphate (R02740, EC 5.3.1.9). Catalysed by glucose-6-phosphate isomerase: EYQ97_00220.
* 4-Hydroxybenzoate <=> Phenol. 4-Hydroxybenzoate <=> Phenol + CO2 (R01238, EC 4.1.1.61). Catalysed by flavin prenyltransferase: EYQ97_16890.
* S-(Hydroxymethyl)glutathione <=> S-Formylglutathione. S-(Hydroxymethyl)glutathione + NAD+ <=> S-Formylglutathione + NADH + H+ (R06983, EC 1.1.1.284). Catalysed by S-(hydroxymethyl)glutathione dehydrogenase / alcohol dehydrogenase: EYQ97_13520.
* Methylamine <=> N-Methyl-L-glutamate. Methylamine + L-Glutamate <=> Ammonia + N-Methyl-L-glutamate (R01586, EC 2.1.1.21). Catalysed by methylamine---glutamate N-methyltransferase subunit C: EYQ97_17360.
* 2-Dehydro-3-deoxy-D-gluconate <=> (4S)-4,6-Dihydroxy-2,5-dioxohexanoate. 2-Dehydro-3-deoxy-D-gluconate + NAD+ <=> (4S)-4,6-Dihydroxy-2,5-dioxohexanoate + NADH + H+ (R01542, EC 1.1.1.127). Catalysed by 2-dehydro-3-deoxy-D-gluconate 5-dehydrogenase: EYQ97_15350.
* L-Aspartate 4-semialdehyde <=> (2S,4S)-4-Hydroxy-2,3,4,5-tetrahydrodipicolinate. L-Aspartate 4-semialdehyde + Pyruvate <=> (2S,4S)-4-Hydroxy-2,3,4,5-tetrahydrodipicolinate + H2O (R10147, EC 4.3.3.7). Catalysed by 4-hydroxy-tetrahydrodipicolinate synthase: EYQ97_04545, dapA (EYQ97_16790).
* Xanthine <=> Urate. Xanthine + NAD+ + H2O <=> Urate + NADH + H+ (R02103, EC 1.17.1.4). Catalysed by xanthine dehydrogenase molybdenum-binding subunit: xdhA (EYQ97_04375); xanthine dehydrogenase FAD-binding subunit: EYQ97_00890, xdhB (EYQ97_04370); xanthine dehydrogenase iron-sulfur-binding subunit: EYQ97_04365.
* Ammonia <=> L-Glutamine. ATP + L-Glutamate + Ammonia <=> ADP + Orthophosphate + L-Glutamine (R00253, EC 6.3.1.2). Catalysed by glutamine synthetase: glnA (EYQ97_04740), EYQ97_11355.
* 3'-Phosphoadenylyl sulfate <=> Adenylyl sulfate. 3'-Phosphoadenylyl sulfate + H2O <=> Adenylyl sulfate + Orthophosphate (R00508, EC 3.1.3.7). Catalysed by bifunctional oligoribonuclease and PAP phosphatase NrnA: EYQ97_08455.
* Hydrogen sulfide <=> Sulfite. Sulfite + 3 NADH + 3 H+ <=> Hydrogen sulfide + 3 NAD+ + 3 H2O (R10146). Catalysed by anaerobic sulfite reductase subunit C: asrC; anaerobic sulfite reductase subunit A: asrA; anaerobic sulfite reductase subunit B: asrB.
* Carbamoyl phosphate <=> Ammonia + CO2. ATP + Ammonia + HCO3- <=> ADP + Carbamoyl phosphate + H2O (R00150, EC 2.7.2.2). Catalysed by carbamate kinase: arcC (EYQ97_05525).
* D-Glucose 1-phosphate <=> UDP-glucose. UTP + D-Glucose 1-phosphate <=> Diphosphate + UDP-glucose (R00289, EC 2.7.7.9). Catalysed by UTP--glucose-1-phosphate uridylyltransferase: galU (EYQ97_03970).
* Ethanol <=> Acetaldehyde. Ethanol + NAD+ <=> Acetaldehyde + NADH + H+ (R00754, EC 1.1.1.1). Catalysed by S-(hydroxymethyl)glutathione dehydrogenase / alcohol dehydrogenase: EYQ97_13520.
* D-Fructose 1-phosphate <=> Glycerone phosphate. D-Fructose 1-phosphate <=> Glycerone phosphate + D-Glyceraldehyde (R02568, EC 4.1.2.13). Catalysed by fructose-bisphosphate aldolase, class II: EYQ97_00605, EYQ97_02305, EYQ97_02560, EYQ97_03235, EYQ97_04035, EYQ97_08020, EYQ97_08310, EYQ97_10805, EYQ97_11970, EYQ97_12425, EYQ97_12465, EYQ97_13970, EYQ97_14085, fba, EYQ97_14895, EYQ97_15530, EYQ97_16920.
* alpha-D-Glucose <=> beta-D-Glucose (R01602, EC 5.1.3.3). Catalysed by aldose 1-epimerase: EYQ97_12960.
* beta-D-Glucose <=> beta-D-Glucose 6-phosphate. ATP + beta-D-Glucose <=> ADP + beta-D-Glucose 6-phosphate (R01600, EC 2.7.1.2). Catalysed by glucokinase: EYQ97_03470.
* alpha-D-Glucose <=> alpha-D-Glucose 6-phosphate. ATP + alpha-D-Glucose <=> ADP + alpha-D-Glucose 6-phosphate (R01786, EC 2.7.1.2). Catalysed by glucokinase: EYQ97_03470.
* D-Glucose 1-phosphate <=> alpha-D-Glucose 6-phosphate (R00959, EC 5.4.2.2). Catalysed by phosphoglucomutase: EYQ97_00235.
* Butanoyl-CoA <=> Crotonoyl-CoA. Butanoyl-CoA + NAD+ <=> Crotonoyl-CoA + NADH + H+ (R01171, EC 1.3.1.44). Catalysed by enoyl-[acyl-carrier protein] reductase / trans-2-enoyl-CoA reductase (NAD+): EYQ97_07295.
* Butanoyl-CoA <=> Crotonoyl-CoA. Butanoyl-CoA + FAD <=> FADH2 + Crotonoyl-CoA (R01175, EC 1.3.8.1). Catalysed by butyryl-CoA dehydrogenase: EYQ97_00770, EYQ97_06795, EYQ97_07925, EYQ97_11665, EYQ97_11995.
* myo-Inositol <=> 2,4,6/3,5-Pentahydroxycyclohexanone. myo-Inositol + NAD+ <=> 2,4,6/3,5-Pentahydroxycyclohexanone + NADH + H+ (R01183, EC 1.1.1.18). Catalysed by myo-inositol 2-dehydrogenase / D-chiro-inositol 1-dehydrogenase: EYQ97_04335, EYQ97_11960, EYQ97_12205, EYQ97_15045, iolG (EYQ97_15160).
* 2,4,6/3,5-Pentahydroxycyclohexanone <=> 3D-3,5/4-Trihydroxycyclohexane-1,2-dione. 2,4,6/3,5-Pentahydroxycyclohexanone <=> 3D-3,5/4-Trihydroxycyclohexane-1,2-dione + H2O (R02782, EC 4.2.1.44). Catalysed by inosose dehydratase: iolE (EYQ97_11945), iolE (EYQ97_15030).
* 3D-3,5/4-Trihydroxycyclohexane-1,2-dione <=> 5-Deoxy-D-glucuronate. 3D-3,5/4-Trihydroxycyclohexane-1,2-dione + H2O <=> 5-Deoxy-D-glucuronate (R08603, EC 3.7.1.22). Catalysed by 3D-(3,5/4)-trihydroxycyclohexane-1,2-dione acylhydrolase (decyclizing): iolD (EYQ97_11715).
* 5-Deoxy-D-glucuronate <=> 2-Deoxy-5-keto-D-gluconic acid (R08503, EC 5.3.1.30). Catalysed by 5-deoxy-glucuronate isomerase: EYQ97_11710.
* 2-Deoxy-5-keto-D-gluconic acid <=> 2-Deoxy-5-keto-D-gluconic acid 6-phosphate. 2-Deoxy-5-keto-D-gluconic acid + ATP <=> 2-Deoxy-5-keto-D-gluconic acid 6-phosphate + ADP (R05661, EC 2.7.1.92). Catalysed by 5-dehydro-2-deoxygluconokinase: iolC (EYQ97_11720).
* Benzoyl phosphate <=> Benzoate. Benzoyl phosphate + H2O <=> Benzoate + Orthophosphate (R01421, EC 3.6.1.7). Catalysed by acylphosphatase: EYQ97_06295.
* O-Phospho-L-homoserine <=> L-Threonine. O-Phospho-L-homoserine + H2O <=> L-Threonine + Orthophosphate (R01466, EC 4.2.3.1). Catalysed by threonine synthase: EYQ97_12650.
* L-Homoserine <=> L-Aspartate 4-semialdehyde. L-Homoserine + NAD+ <=> L-Aspartate 4-semialdehyde + NADH + H+ (R01773, EC 1.1.1.3). Catalysed by homoserine dehydrogenase: EYQ97_02010, EYQ97_13390.
* L-Homoserine <=> L-Aspartate 4-semialdehyde. L-Homoserine + NADP+ <=> L-Aspartate 4-semialdehyde + NADPH + H+ (R01775, EC 1.1.1.3). Catalysed by homoserine dehydrogenase: EYQ97_02010, EYQ97_13390.
* L-Homoserine <=> O-Succinyl-L-homoserine. Succinyl-CoA + L-Homoserine <=> CoA + O-Succinyl-L-homoserine (R01777, EC 2.3.1.46). Catalysed by homoserine O-succinyltransferase/O-acetyltransferase: metA (EYQ97_12480).
* (S)-Lactate <=> Pyruvate. (S)-Lactate + NAD+ <=> Pyruvate + NADH + H+ (R00703, EC 1.1.1.27). Catalysed by L-lactate dehydrogenase: EYQ97_05615, EYQ97_06995.
* LL-2,6-Diaminoheptanedioate <=> meso-2,6-Diaminoheptanedioate (R02735, EC 5.1.1.7). Catalysed by diaminopimelate epimerase: EYQ97_10460.
* meso-2,6-Diaminoheptanedioate <=> L-Lysine. meso-2,6-Diaminoheptanedioate <=> L-Lysine + CO2 (R00451, EC 4.1.1.20). Catalysed by diaminopimelate decarboxylase: EYQ97_14455.
* L-Fuculose 1-phosphate <=> (S)-Lactaldehyde + Glycerone phosphate. L-Fuculose 1-phosphate <=> Glycerone phosphate + (S)-Lactaldehyde (R02262, EC 4.1.2.17). Catalysed by L-fuculose-phosphate aldolase: EYQ97_04010, EYQ97_11555, EYQ97_15560.
* D-Fructose <=> D-Fructose 1-phosphate. Protein N(pi)-phospho-L-histidine + D-Fructose <=> Protein histidine + D-Fructose 1-phosphate (R03232, EC 2.7.1.202). Catalysed by fructose PTS system EIIA component: EYQ97_02310, EYQ97_02565, EYQ97_03330, EYQ97_12470; fructose PTS system EIIB component: EYQ97_02315, EYQ97_02570, EYQ97_12455; fructose PTS system EIIBC or EIIC component: EYQ97_02320, EYQ97_02575, EYQ97_12460, EYQ97_14340.
* 2-Carboxy-2,5-dihydro-5-oxofuran-2-acetate <=> 2-Oxo-2,3-dihydrofuran-5-acetate. 2-Carboxy-2,5-dihydro-5-oxofuran-2-acetate <=> 2-Oxo-2,3-dihydrofuran-5-acetate + CO2 (R03470, EC 4.1.1.44). Catalysed by 4-carboxymuconolactone decarboxylase: EYQ97_07125.
* D-Allose 6-phosphate <=> D-Allulose 6-phosphate (R09030, EC 5.3.1.6). Catalysed by ribose 5-phosphate isomerase B: rpiB.
* D-Allulose 6-phosphate <=> D-Fructose 6-phosphate (R09031, EC 5.1.3.-). Catalysed by D-allulose-6-phosphate 3-epimerase: EYQ97_14390.
* 2-Aminoethylphosphonate <=> Phosphonoacetaldehyde. 2-Aminoethylphosphonate + Pyruvate <=> Phosphonoacetaldehyde + L-Alanine (R04152, EC 2.6.1.37). Catalysed by 2-aminoethylphosphonate-pyruvate transaminase: phnW (EYQ97_11625).
* O-Phospho-L-serine <=> 3-Phosphonooxypyruvate. O-Phospho-L-serine + 2-Oxoglutarate <=> 3-Phosphonooxypyruvate + L-Glutamate (R04173, EC 2.6.1.52). Catalysed by phosphoserine aminotransferase: serC (EYQ97_07400).
* 2,3,4,5-Tetrahydrodipicolinate <=> (2S,4S)-4-Hydroxy-2,3,4,5-tetrahydrodipicolinate. 2,3,4,5-Tetrahydrodipicolinate + NAD+ + H2O <=> (2S,4S)-4-Hydroxy-2,3,4,5-tetrahydrodipicolinate + NADH + H+ (R04198, EC 1.17.1.8). Catalysed by 4-hydroxy-tetrahydrodipicolinate reductase: EYQ97_04550.
* 2,3,4,5-Tetrahydrodipicolinate <=> (2S,4S)-4-Hydroxy-2,3,4,5-tetrahydrodipicolinate. 2,3,4,5-Tetrahydrodipicolinate + NADP+ + H2O <=> (2S,4S)-4-Hydroxy-2,3,4,5-tetrahydrodipicolinate + NADPH + H+ (R04199, EC 1.17.1.8). Catalysed by 4-hydroxy-tetrahydrodipicolinate reductase: EYQ97_04550.
* N-Succinyl-LL-2,6-diaminoheptanedioate <=> N-Succinyl-2-L-amino-6-oxoheptanedioate. N-Succinyl-LL-2,6-diaminoheptanedioate + 2-Oxoglutarate <=> N-Succinyl-2-L-amino-6-oxoheptanedioate + L-Glutamate (R04475, EC 2.6.1.17). Catalysed by acetylornithine/N-succinyldiaminopimelate aminotransferase: EYQ97_07480.
* Chloroacetaldehyde <=> Chloroacetic acid. Chloroacetaldehyde + NAD+ + H2O <=> Chloroacetic acid + NADH + H+ (R05286, EC 1.2.1.3). Catalysed by aldehyde dehydrogenase (NAD+): EYQ97_08690.
* trans-3-Chloro-2-propene-1-ol <=> trans-3-Chloroallyl aldehyde. trans-3-Chloro-2-propene-1-ol + NAD+ <=> trans-3-Chloroallyl aldehyde + NADH + H+ (R05233, EC 1.1.1.1). Catalysed by S-(hydroxymethyl)glutathione dehydrogenase / alcohol dehydrogenase: EYQ97_13520.
* trans-3-Chloroallyl aldehyde <=> trans-3-Chloroacrylic acid. trans-3-Chloroallyl aldehyde + H2O <=> trans-3-Chloroacrylic acid + 2 H+ (R05237, EC 1.2.1.3). Catalysed by aldehyde dehydrogenase (NAD+): EYQ97_08690.
* cis-3-Chloro-2-propene-1-ol <=> cis-3-Chloroallyl aldehyde. cis-3-Chloro-2-propene-1-ol + NAD+ <=> cis-3-Chloroallyl aldehyde + NADH + H+ (R05234, EC 1.1.1.1). Catalysed by S-(hydroxymethyl)glutathione dehydrogenase / alcohol dehydrogenase: EYQ97_13520.
* cis-3-Chloroallyl aldehyde <=> cis-3-Chloroacrylic acid. cis-3-Chloroallyl aldehyde + H2O <=> cis-3-Chloroacrylic acid + 2 H+ (R05238, EC 1.2.1.3). Catalysed by aldehyde dehydrogenase (NAD+): EYQ97_08690.
* Lactoyl-CoA <=> (S)-Lactate. Lactoyl-CoA + Acetate <=> (S)-Lactate + Acetyl-CoA (R05508, EC 2.8.3.1). Catalysed by propionate CoA-transferase: EYQ97_02080, EYQ97_11675.
* 1-Hydroxymethylnaphthalene <=> 1-Naphthaldehyde. 1-Hydroxymethylnaphthalene + NAD+ <=> 1-Naphthaldehyde + NADH + H+ (R06917, EC 1.1.1.1). Catalysed by S-(hydroxymethyl)glutathione dehydrogenase / alcohol dehydrogenase: EYQ97_13520.
* (2-Naphthyl)methanol <=> 2-Naphthaldehyde. (2-Naphthyl)methanol + NAD+ <=> 2-Naphthaldehyde + NADH + H+ (R06927, EC 1.1.1.1). Catalysed by S-(hydroxymethyl)glutathione dehydrogenase / alcohol dehydrogenase: EYQ97_13520.
* 3-Hydroxy-5-oxohexanoate <=> 3-Hydroxy-5-oxohexanoyl-CoA. 3-Hydroxy-5-oxohexanoate + Acetyl-CoA <=> 3-Hydroxy-5-oxohexanoyl-CoA + Acetate (R07832, EC 2.8.3.8). Catalysed by acetate CoA/acetoacetate CoA-transferase alpha subunit: EYQ97_14135; acetate CoA/acetoacetate CoA-transferase beta subunit: EYQ97_14140; acetate CoA-transferase: EYQ97_09765.
* Gallate <=> 1,2,3-Trihydroxybenzene. Gallate <=> 1,2,3-Trihydroxybenzene + CO2 (R03247, EC 4.1.1.59). Catalysed by gallate decarboxylase subunit D: EYQ97_16895.
* 1D-chiro-Inositol <=> 1-Keto-D-chiro-inositol. 1D-chiro-Inositol + NAD+ <=> 1-Keto-D-chiro-inositol + NADH + H+ (R09951, EC 1.1.1.369). Catalysed by myo-inositol 2-dehydrogenase / D-chiro-inositol 1-dehydrogenase: EYQ97_04335, EYQ97_11960, EYQ97_12205, EYQ97_15045, iolG.
* 1-Keto-D-chiro-inositol <=> 2,4,6/3,5-Pentahydroxycyclohexanone (R09952, EC 5.3.99.11). Catalysed by 2-keto-myo-inositol isomerase: EYQ97_11955.
* scyllo-Inositol <=> 2,4,6/3,5-Pentahydroxycyclohexanone. scyllo-Inositol + NADP+ <=> 2,4,6/3,5-Pentahydroxycyclohexanone + NADPH + H+ (R09954, EC 1.1.1.-). Catalysed by scyllo-inositol 2-dehydrogenase (NADP+): EYQ97_04485, EYQ97_09180.
* 2-Amino-2-deoxy-D-gluconate <=> D-Glucosaminate-6-phosphate. 2-Amino-2-deoxy-D-gluconate + Protein N(pi)-phospho-L-histidine <=> D-Glucosaminate-6-phosphate + Protein histidine (R10407, EC 2.7.1.203). Catalysed by D-glucosaminate PTS system EIIA component: EYQ97_14110; D-glucosaminate PTS system EIIB component: EYQ97_00595, EYQ97_01005, EYQ97_01475, EYQ97_08030, EYQ97_11065, EYQ97_13895, EYQ97_14100, EYQ97_15510, EYQ97_16525; D-glucosaminate PTS system EIIC component: EYQ97_01480, EYQ97_03270, EYQ97_14095, EYQ97_16520; D-glucosaminate PTS system EIID component: EYQ97_00610, EYQ97_01485, EYQ97_03275, EYQ97_14090, EYQ97_16515.

This pathway is Microbial metabolism in diverse environments - Anaerostipes caccae.
KEGG pathway acac01120
Class: Pathway map

[Modules complete in this genome]
* Formaldehyde assimilation, ribulose monophosphate pathway (M00345)
* Pentose phosphate pathway, non-oxidative phase, fructose-6P => ribose-5P (M00007)
* Phosphate acetyltransferase-acetate kinase pathway, acetyl-CoA => acetate (M00579)
